MetaCyc:vitamin E biosynthesis (tocotrienols) in Arabidopsis thaliana
Subsystem of Model Exported from COBRA Toolbox (emilpaulitz/PCM), a genome-scale metabolic model of Arabidopsis thaliana. It holds 6 reactions and 4 genes.

reaction | equation | compartment | EC | gene rule | PMID
geranylgeranyl-diphosphate:homogentisate geranylgeranyltransferase | Geranylgeranyl_diphosphate + Homogentisate → CO2, carbon dioxide + Diphosphate, Pyrophosphate + 6-Geranylgeranyl-2-methylbenzene-1,4-diol | chloroplast | 2.5.1.116 | Os06g0646900 | -
S-adenosyl-L-methionine:6-geranylgeranyl-2-methylbenzene-1,4-diol C3-methyltransferase | S-Adenosylmethionine + 6-Geranylgeranyl-2-methylbenzene-1,4-diol ⇌ Adenosylhomocysteine + H+, proton + 6-Geranylgeranyl-2,3-dimethylbenzene-1,4-diol | chloroplast | 2.1.1.295 | APG1 | -
S-adenosyl-L-methionine:gamma-tocotrienol 5-O-methyltransferase | S-Adenosylmethionine + gamma-Tocotrienol ⇌ Adenosylhomocysteine + H+, proton + alpha-Tocotrienol | chloroplast | 2.1.1.95 | G-TMT | -
S-adenosyl-L-methionine:delta-tocotrienol 5-O-methyltransferase | S-Adenosylmethionine + delta-Tocotrienol ⇌ Adenosylhomocysteine + H+, proton + beta-Tocotrienol | chloroplast | 2.1.1.95 | G-TMT | -
gamma-tocotrienol lyase (decyclizing) | gamma-Tocotrienol ⇌ 6-Geranylgeranyl-2,3-dimethylbenzene-1,4-diol | chloroplast | 5.5.1.24 | VTE1 | -
delta-tocotrienol lyase (decyclizing) | delta-Tocotrienol ⇌ 6-Geranylgeranyl-2-methylbenzene-1,4-diol | chloroplast | 5.5.1.24 | VTE1 | -

Genes: Os06g0646900, APG1, VTE1, G-TMT